Pathway: Pentose phosphate pathway - Tolypothrix sp. PCC 7712
KEGG pathway toz00030
Organism: Tolypothrix sp. PCC 7712 (Prokaryotes > Bacteria > Cyanobacteriota > Tolypothrix)
Projected from a reference pathway through KEGG orthologs, so not all of it need apply to this organism.
Class: Metabolism > Carbohydrate metabolism

## Pentose phosphate pathway (Pentose phosphate cycle) (module M00004, complete in this genome)
1) beta-D-Glucose 6-phosphate => D-Glucono-1,5-lactone 6-phosphate. beta-D-Glucose 6-phosphate + NADP+ <=> D-Glucono-1,5-lactone 6-phosphate + NADPH + H+ (R02736, EC 1.1.1.363, 1.1.1.49). Catalysed by glucose-6-phosphate 1-dehydrogenase: zwf (HGR01_18995), HGR01_34045. Alternatively: beta-D-Glucose 6-phosphate + NAD+ <=> D-Glucono-1,5-lactone 6-phosphate + NADH + H+ (R10907, EC 1.1.1.363). Catalysed by glucose-6-phosphate 1-dehydrogenase: zwf, HGR01_34045.
2) D-Glucono-1,5-lactone 6-phosphate => 6-Phospho-D-gluconate. D-Glucono-1,5-lactone 6-phosphate + H2O <=> 6-Phospho-D-gluconate (R02035, EC 3.1.1.31). Catalysed by 6-phosphogluconolactonase: pgl (HGR01_08905).
3) 6-Phospho-D-gluconate => D-Ribulose 5-phosphate. 6-Phospho-D-gluconate + NADP+ <=> D-Ribulose 5-phosphate + CO2 + NADPH + H+ (R01528, EC 1.1.1.44). Catalysed by 6-phosphogluconate dehydrogenase: gndA (HGR01_30515). Alternatively: 6-Phospho-D-gluconate + NAD+ <=> D-Ribulose 5-phosphate + CO2 + NADH + H+ (R10221, EC 1.1.1.343). Catalysed by 6-phosphogluconate dehydrogenase: gndA.
4) D-Ribulose 5-phosphate <=> D-Xylulose 5-phosphate (R01529, EC 5.1.3.1). Catalysed by ribulose-phosphate 3-epimerase: HGR01_26820.
5) From the product of step 3: D-Ribulose 5-phosphate <=> D-Ribose 5-phosphate. D-Ribose 5-phosphate <=> D-Ribulose 5-phosphate (R01056, EC 5.3.1.6). Catalysed by ribose 5-phosphate isomerase A: rpiA (HGR01_33190).
6) D-Ribose 5-phosphate + D-Xylulose 5-phosphate <=> Sedoheptulose 7-phosphate + D-Glyceraldehyde 3-phosphate. Sedoheptulose 7-phosphate + D-Glyceraldehyde 3-phosphate <=> D-Ribose 5-phosphate + D-Xylulose 5-phosphate (R01641, EC 2.2.1.1). Catalysed by transketolase: tkt (HGR01_16385).
7) Sedoheptulose 7-phosphate + D-Glyceraldehyde 3-phosphate <=> D-Erythrose 4-phosphate + D-Fructose 6-phosphate (R08575, EC 2.2.1.2). Catalysed by transaldolase: HGR01_11865, tal (HGR01_34050), HGR01_35015.
8) D-Erythrose 4-phosphate + D-Xylulose 5-phosphate <=> D-Fructose 6-phosphate + D-Glyceraldehyde 3-phosphate. D-Fructose 6-phosphate + D-Glyceraldehyde 3-phosphate <=> D-Erythrose 4-phosphate + D-Xylulose 5-phosphate (R01067, EC 2.2.1.1). Catalysed by transketolase: tkt.
9) D-Fructose 6-phosphate <=> alpha-D-Glucose 6-phosphate. alpha-D-Glucose 6-phosphate <=> D-Fructose 6-phosphate (R13199, EC 5.3.1.9). Catalysed by glucose-6-phosphate isomerase: HGR01_34150.
10) alpha-D-Glucose 6-phosphate <=> beta-D-Glucose 6-phosphate (R02739, EC 5.3.1.9). Catalysed by glucose-6-phosphate isomerase: HGR01_34150.

## Formaldehyde assimilation, ribulose monophosphate pathway (module M00345, partly present)
1) D-Ribulose 5-phosphate + Formaldehyde <=> D-arabino-Hex-3-ulose 6-phosphate. Reaction R05338. No gene is listed for this step.
2) D-arabino-Hex-3-ulose 6-phosphate <=> D-Fructose 6-phosphate. Reaction R05339. No gene is listed for this step.
3) D-Fructose 6-phosphate => D-Fructose 1,6-bisphosphate. ATP + D-Fructose 6-phosphate <=> ADP + D-Fructose 1,6-bisphosphate (R00756, EC 2.7.1.11). Catalysed by ATP-dependent phosphofructokinase / diphosphate-dependent phosphofructokinase: HGR01_12000, HGR01_12860.
4) D-Fructose 1,6-bisphosphate <=> D-Glyceraldehyde 3-phosphate. D-Fructose 1,6-bisphosphate <=> Glycerone phosphate + D-Glyceraldehyde 3-phosphate (R01068, EC 4.1.2.13). Catalysed by fructose-bisphosphate aldolase, class II: fba (HGR01_21930); fructose-bisphosphate aldolase, class I: HGR01_13775.

## Further reactions
* 2-Dehydro-3-deoxy-6-phospho-D-gluconate <=> D-Glyceraldehyde 3-phosphate + Pyruvate (R05605, EC 4.1.2.14). Catalysed by 2-dehydro-3-deoxyphosphogluconate aldolase / (4S)-4-hydroxy-2-oxoglutarate aldolase: HGR01_18070.
* D-Ribose 5-phosphate <=> 5-Phospho-alpha-D-ribose 1-diphosphate. ATP + D-Ribose 5-phosphate <=> AMP + 5-Phospho-alpha-D-ribose 1-diphosphate (R01049, EC 2.7.6.1). Catalysed by ribose-phosphate pyrophosphokinase: HGR01_04225.
* D-Xylulose 5-phosphate => D-Glyceraldehyde 3-phosphate. D-Xylulose 5-phosphate + Orthophosphate <=> Acetyl phosphate + D-Glyceraldehyde 3-phosphate + H2O (R01621, EC 4.1.2.9). Catalysed by xylulose-5-phosphate/fructose-6-phosphate phosphoketolase: HGR01_35035.
* D-Fructose 6-phosphate <=> D-Fructose 1,6-bisphosphate. Diphosphate + D-Fructose 6-phosphate <=> Orthophosphate + D-Fructose 1,6-bisphosphate (R00764, EC 2.7.1.90). Catalysed by ATP-dependent phosphofructokinase / diphosphate-dependent phosphofructokinase: HGR01_12000, HGR01_12860.
* D-Fructose 1,6-bisphosphate => D-Fructose 6-phosphate. D-Fructose 1,6-bisphosphate + H2O <=> D-Fructose 6-phosphate + Orthophosphate (R00762, EC 3.1.3.11). Catalysed by fructose-1,6-bisphosphatase I: fbp (HGR01_34055); fructose-1,6-bisphosphatase II / sedoheptulose-1,7-bisphosphatase: glpX (HGR01_34100).
* alpha-D-Glucose 6-phosphate <=> beta-D-Fructose 6-phosphate (R02740, EC 5.3.1.9). Catalysed by glucose-6-phosphate isomerase: HGR01_34150.
* D-Gluconic acid => 6-Phospho-D-gluconate. ATP + D-Gluconic acid <=> ADP + 6-Phospho-D-gluconate (R01737, EC 2.7.1.12). Catalysed by gluconokinase: HGR01_13870.
* D-Ribose <=> D-Ribose 5-phosphate. ATP + D-Ribose <=> ADP + D-Ribose 5-phosphate (R01051, EC 2.7.1.15). Catalysed by ribokinase: rbsK (HGR01_11915).
* alpha-D-Ribose 1-phosphate <=> D-Ribose 5-phosphate (R01057, EC 5.4.2.2). Catalysed by phosphoglucomutase: HGR01_23310.
* beta-D-Glucose <=> D-Glucono-1,5-lactone. beta-D-Glucose + NAD+ <=> D-Glucono-1,5-lactone + NADH + H+ (R01520, EC 1.1.1.47). Catalysed by glucose 1-dehydrogenase: HGR01_13585, HGR01_18970, HGR01_20230.
* beta-D-Glucose <=> D-Glucono-1,5-lactone. beta-D-Glucose + NADP+ <=> D-Glucono-1,5-lactone + NADPH + H+ (R01521, EC 1.1.1.47). Catalysed by glucose 1-dehydrogenase: HGR01_13585, HGR01_18970, HGR01_20230.
* 2-Deoxy-D-ribose 5-phosphate <=> D-Glyceraldehyde 3-phosphate. 2-Deoxy-D-ribose 5-phosphate <=> D-Glyceraldehyde 3-phosphate + Acetaldehyde (R01066, EC 4.1.2.4). Catalysed by deoxyribose-phosphate aldolase: deoC (HGR01_14370).
* Deoxyribose <=> 2-Deoxy-D-ribose 5-phosphate. 2-Deoxy-D-ribose 5-phosphate + ADP <=> Deoxyribose + ATP (R02750, EC 2.7.1.15). Catalysed by ribokinase: rbsK.

## Modules complete in this genome
* Pentose phosphate pathway (Pentose phosphate cycle) (M00004)
* PRPP biosynthesis, ribose-5P => PRPP (M00005)
* Pentose phosphate pathway, oxidative phase, glucose-6P => ribulose-5P (M00006)
* Pentose phosphate pathway, non-oxidative phase, fructose-6P => ribose-5P (M00007)
